One subsystem of 286138.0 (lanl/friendlyNets), a genome-scale metabolic model of uncultured Dorea sp.: 3 reactions and 6 genes.
The model file names no subsystems; reactions are grouped by the subsystem or pathway that their identifiers have in BiGG, VMH, KEGG or MetaCyc, so a group may be only a fragment of its pathway.

- Acetaldehyde + NAD + CoA <-> NADH + Acetyl-CoA + H+ in the cytosol. acetaldehyde:NAD+ oxidoreductase (CoA-acetylating) (EC 1.2.1.10), encoded by SCH05490.1 or SCH05490.1.
- (3S)-3-Hydroxyadipyl-CoA + NAD + 4 H+ <-> 3-Oxoadipyl-CoA + NADH in the cytosol. (S)-3-hydroxyacyl-CoA:NAD+ oxidoreductase (EC 1.1.1.157, 1.1.1.35), encoded by SCH07230.1.
- 2-Oxoglutarate + L-Phenylalanine <-> L-Glutamate + Phenylpyruvate in the cytosol. L-Phenylalanine:2-oxoglutarate aminotransferase (EC 2.6.1.1, 2.6.1.5, 2.6.1.57), encoded by SCH49348.1 or SCH00121.1 or SCH49348.1 or SCH16671.1 or SCH49304.1.

Subsystem: Phenylalanine metabolism